# Biosynthesis of secondary metabolites - Halorubrum lacusprofundi (part 1 of 2)
KEGG pathway hla01110
Organism: Halorubrum lacusprofundi (Prokaryotes > Archaea > Methanobacteriota > Halorubrum)
Derived from the reference map by orthology, which does not show that the pathway is active here.
Class: Pathway map

Valine/isoleucine biosynthesis, pyruvate => valine / 2-oxobutanoate => isoleucine (module M00019, complete in this genome)
(1) Pyruvate <=> (S)-2-Acetolactate. (S)-2-Acetolactate + CO2 <=> 2 Pyruvate (R00226, EC 2.2.1.6). Catalysed by acetolactate synthase I/II/III large subunit: Hlac_0875, Hlac_1536; acetolactate synthase I/III small subunit: Hlac_0874.
(2) (S)-2-Acetolactate <=> 3-Hydroxy-3-methyl-2-oxobutanoic acid (R05071, EC 1.1.1.86). Catalysed by ketol-acid reductoisomerase: Hlac_0873.
(3) 3-Hydroxy-3-methyl-2-oxobutanoic acid <=> (R)-2,3-Dihydroxy-3-methylbutanoate. (R)-2,3-Dihydroxy-3-methylbutanoate + NADP+ <=> 3-Hydroxy-3-methyl-2-oxobutanoic acid + NADPH + H+ (R04440, EC 1.1.1.86). Catalysed by ketol-acid reductoisomerase: Hlac_0873.
  Alternative to steps 2-3: (S)-2-Acetolactate => (R)-2,3-Dihydroxy-3-methylbutanoate. (R)-2,3-Dihydroxy-3-methylbutanoate + NADP+ <=> (S)-2-Acetolactate + NADPH + H+ (R04439, EC 1.1.1.86). Catalysed by ketol-acid reductoisomerase: Hlac_0873.
(4) (R)-2,3-Dihydroxy-3-methylbutanoate <=> 3-Methyl-2-oxobutanoic acid. (R)-2,3-Dihydroxy-3-methylbutanoate <=> 3-Methyl-2-oxobutanoic acid + H2O (R04441, EC 4.2.1.9). Catalysed by dihydroxy-acid dehydratase: Hlac_1247.
(5) 3-Methyl-2-oxobutanoic acid <=> L-Valine. L-Valine + 2-Oxoglutarate <=> 3-Methyl-2-oxobutanoic acid + L-Glutamate (R01214, EC 2.6.1.42). Catalysed by branched-chain amino acid aminotransferase: Hlac_0353, Hlac_0461.
(6) New starting compound: 2-Oxobutanoate <=> (S)-2-Aceto-2-hydroxybutanoate. Pyruvate + 2-Oxobutanoate <=> (S)-2-Aceto-2-hydroxybutanoate + CO2 (R08648, EC 2.2.1.6). Catalysed by acetolactate synthase I/II/III large subunit: Hlac_0875, Hlac_1536; acetolactate synthase I/III small subunit: Hlac_0874.
(7) (S)-2-Aceto-2-hydroxybutanoate <=> (R)-3-Hydroxy-3-methyl-2-oxopentanoate (R05069, EC 1.1.1.86). Catalysed by ketol-acid reductoisomerase: Hlac_0873.
(8) (R)-3-Hydroxy-3-methyl-2-oxopentanoate <=> (R)-2,3-Dihydroxy-3-methylpentanoate. (R)-2,3-Dihydroxy-3-methylpentanoate + NADP+ <=> (R)-3-Hydroxy-3-methyl-2-oxopentanoate + NADPH + H+ (R05068, EC 1.1.1.86). Catalysed by ketol-acid reductoisomerase: Hlac_0873.
(9) (R)-2,3-Dihydroxy-3-methylpentanoate <=> (S)-3-Methyl-2-oxopentanoic acid. (R)-2,3-Dihydroxy-3-methylpentanoate <=> (S)-3-Methyl-2-oxopentanoic acid + H2O (R05070, EC 4.2.1.9). Catalysed by dihydroxy-acid dehydratase: Hlac_1247.
(10) (S)-3-Methyl-2-oxopentanoic acid <=> L-Isoleucine. L-Isoleucine + 2-Oxoglutarate <=> (S)-3-Methyl-2-oxopentanoic acid + L-Glutamate (R02199, EC 2.6.1.42). Catalysed by branched-chain amino acid aminotransferase: Hlac_0353, Hlac_0461.

Histidine biosynthesis, PRPP => histidine (module M00026, complete in this genome)
(1) 5-Phospho-alpha-D-ribose 1-diphosphate <=> 1-(5-Phospho-D-ribosyl)-ATP. 1-(5-Phospho-D-ribosyl)-ATP + Diphosphate <=> ATP + 5-Phospho-alpha-D-ribose 1-diphosphate (R01071, EC 2.4.2.17). Catalysed by ATP phosphoribosyltransferase: Hlac_2637.
(2) 1-(5-Phospho-D-ribosyl)-ATP <=> Phosphoribosyl-AMP. 1-(5-Phospho-D-ribosyl)-ATP + H2O <=> Phosphoribosyl-AMP + Diphosphate (R04035, EC 3.6.1.31). Catalysed by phosphoribosyl-ATP pyrophosphohydrolase: Hlac_0369.
(3) Phosphoribosyl-AMP <=> 5-(5-Phospho-D-ribosylaminoformimino)-1-(5-phosphoribosyl)-imidazole-4-carboxamide. Phosphoribosyl-AMP + H2O <=> 5-(5-Phospho-D-ribosylaminoformimino)-1-(5-phosphoribosyl)-imidazole-4-carboxamide (R04037, EC 3.5.4.19). Catalysed by phosphoribosyl-AMP cyclohydrolase: Hlac_2182.
(4) 5-(5-Phospho-D-ribosylaminoformimino)-1-(5-phosphoribosyl)-imidazole-4-carboxamide <=> N-(5'-Phospho-D-1'-ribulosylformimino)-5-amino-1-(5''-phospho-D-ribosyl)-4-imidazolecarboxamide (R04640, EC 5.3.1.16). Catalysed by phosphoribosylformimino-5-aminoimidazole carboxamide ribotide isomerase: Hlac_2699.
(5) N-(5'-Phospho-D-1'-ribulosylformimino)-5-amino-1-(5''-phospho-D-ribosyl)-4-imidazolecarboxamide <=> D-erythro-1-(Imidazol-4-yl)glycerol 3-phosphate. N-(5'-Phospho-D-1'-ribulosylformimino)-5-amino-1-(5''-phospho-D-ribosyl)-4-imidazolecarboxamide + L-Glutamine <=> D-erythro-1-(Imidazol-4-yl)glycerol 3-phosphate + 1-(5'-Phosphoribosyl)-5-amino-4-imidazolecarboxamide + L-Glutamate (R04558, EC 4.3.2.10). Catalysed by imidazole glycerol-phosphate synthase subunit HisF: Hlac_0547; imidazole glycerol-phosphate synthase subunit HisH: Hlac_0375.
(6) D-erythro-1-(Imidazol-4-yl)glycerol 3-phosphate <=> 3-(Imidazol-4-yl)-2-oxopropyl phosphate. D-erythro-1-(Imidazol-4-yl)glycerol 3-phosphate <=> 3-(Imidazol-4-yl)-2-oxopropyl phosphate + H2O (R03457, EC 4.2.1.19). Catalysed by imidazoleglycerol-phosphate dehydratase: Hlac_2701.
(7) 3-(Imidazol-4-yl)-2-oxopropyl phosphate <=> L-Histidinol phosphate. L-Histidinol phosphate + 2-Oxoglutarate <=> 3-(Imidazol-4-yl)-2-oxopropyl phosphate + L-Glutamate (R03243, EC 2.6.1.9). Catalysed by histidinol-phosphate aminotransferase: Hlac_1344.
(8) L-Histidinol phosphate <=> L-Histidinol. L-Histidinol phosphate + H2O <=> L-Histidinol + Orthophosphate (R03013, EC 3.1.3.15). Catalysed by histidinol-phosphatase (PHP family): Hlac_1354.
(9) L-Histidinol <=> L-Histidinal. L-Histidinol + NAD+ <=> L-Histidinal + NADH + H+ (R03012, EC 1.1.1.23). Catalysed by histidinol dehydrogenase: Hlac_2478.
(10) L-Histidinal <=> L-Histidine. L-Histidinal + H2O + NAD+ <=> L-Histidine + NADH + H+ (R01163, EC 1.1.1.23). Catalysed by histidinol dehydrogenase: Hlac_2478.

C5 isoprenoid biosynthesis, mevalonate pathway, archaea (module M00849, complete in this genome)
(1) Acetyl-CoA <=> Acetoacetyl-CoA. 2 Acetyl-CoA <=> CoA + Acetoacetyl-CoA (R00238, EC 2.3.1.16, 2.3.1.9). Catalysed by acetyl-CoA C-acetyltransferase: Hlac_0628, Hlac_1006, Hlac_3523; acetyl-CoA acyltransferase: Hlac_1850.
(2) Acetoacetyl-CoA + Acetyl-CoA <=> (S)-3-Hydroxy-3-methylglutaryl-CoA. (S)-3-Hydroxy-3-methylglutaryl-CoA + CoA <=> Acetyl-CoA + H2O + Acetoacetyl-CoA (R01978, EC 2.3.3.10). Catalysed by hydroxymethylglutaryl-CoA synthase: Hlac_2313.
(3) (S)-3-Hydroxy-3-methylglutaryl-CoA <=> (R)-Mevalonate. (R)-Mevalonate + CoA + 2 NADP+ <=> (S)-3-Hydroxy-3-methylglutaryl-CoA + 2 NADPH + 2 H+ (R02082, EC 1.1.1.34). Catalysed by hydroxymethylglutaryl-CoA reductase (NADPH): Hlac_2019.
(4) (R)-Mevalonate <=> (R)-5-Phosphomevalonate. ATP + (R)-Mevalonate <=> ADP + (R)-5-Phosphomevalonate (R02245, EC 2.7.1.36). Catalysed by mevalonate kinase: Hlac_1829.
(5) (R)-5-Phosphomevalonate <=> trans-Anhydromevalonate 5-phosphate. Reaction R12894. No gene is listed for this step.
(6) trans-Anhydromevalonate 5-phosphate <=> Isopentenyl phosphate. Reaction R12895. No gene is listed for this step.
  Alternative to steps 5-6: (R)-5-Phosphomevalonate <=> Isopentenyl phosphate. (R)-5-Phosphomevalonate + ATP <=> Isopentenyl phosphate + ADP + Orthophosphate + CO2 (R10561, EC 4.1.1.99). Catalysed by phosphomevalonate decarboxylase: Hlac_1434.
(7) From the product of step 3: (R)-Mevalonate <=> (R)-Mevalonate 3-phosphate. Reaction R10779. No gene is listed for this step.
(8) (R)-Mevalonate 3-phosphate <=> (R)-Mevalonate 3,5-bisphosphate. Reaction R10780. No gene is listed for this step.
(9) (R)-Mevalonate 3,5-bisphosphate <=> Isopentenyl phosphate. Reaction R10781. No gene is listed for this step.
(10) Isopentenyl phosphate <=> Isopentenyl diphosphate. ATP + Isopentenyl phosphate <=> ADP + Isopentenyl diphosphate (R10093, EC 2.7.4.26). Catalysed by isopentenyl phosphate kinase: Hlac_1830.
(11) Isopentenyl diphosphate <=> Dimethylallyl diphosphate (R01123, EC 5.3.3.2). Catalysed by isopentenyl-diphosphate Delta-isomerase: Hlac_1959.

Tryptophan biosynthesis, chorismate => tryptophan (module M00023, complete in this genome)
(1) Chorismate <=> Anthranilate. Chorismate + Ammonia <=> Anthranilate + Pyruvate + H2O (R00985, EC 4.1.3.27). Catalysed by anthranilate synthase component I: Hlac_0459, Hlac_1941; anthranilate synthase component II: Hlac_0460, Hlac_1942. Alternatively: Chorismate + L-Glutamine <=> Anthranilate + Pyruvate + L-Glutamate (R00986, EC 4.1.3.27). Catalysed by anthranilate synthase component I: Hlac_0459, Hlac_1941; anthranilate synthase component II: Hlac_0460, Hlac_1942.
(2) Anthranilate <=> N-(5-Phospho-D-ribosyl)anthranilate. N-(5-Phospho-D-ribosyl)anthranilate + Diphosphate <=> Anthranilate + 5-Phospho-alpha-D-ribose 1-diphosphate (R01073, EC 2.4.2.18). Catalysed by anthranilate phosphoribosyltransferase: Hlac_0088, Hlac_1939.
(3) N-(5-Phospho-D-ribosyl)anthranilate <=> 1-(2-Carboxyphenylamino)-1-deoxy-D-ribulose 5-phosphate (R03509, EC 5.3.1.24). Catalysed by phosphoribosylanthranilate isomerase: Hlac_1940.
(4) 1-(2-Carboxyphenylamino)-1-deoxy-D-ribulose 5-phosphate <=> Indoleglycerol phosphate. 1-(2-Carboxyphenylamino)-1-deoxy-D-ribulose 5-phosphate <=> Indoleglycerol phosphate + CO2 + H2O (R03508, EC 4.1.1.48). Catalysed by indole-3-glycerol phosphate synthase: Hlac_1271.
(5) Indoleglycerol phosphate <=> L-Tryptophan. L-Serine + Indoleglycerol phosphate <=> L-Tryptophan + D-Glyceraldehyde 3-phosphate + H2O (R02722, EC 4.2.1.20). Catalysed by tryptophan synthase alpha chain: Hlac_1273; tryptophan synthase beta chain: Hlac_1272.

Threonine biosynthesis, aspartate => homoserine => threonine (module M00018, complete in this genome)
(1) L-Aspartate <=> 4-Phospho-L-aspartate. ATP + L-Aspartate <=> ADP + 4-Phospho-L-aspartate (R00480, EC 2.7.2.4). Catalysed by aspartate kinase: Hlac_2743.
(2) 4-Phospho-L-aspartate <=> L-Aspartate 4-semialdehyde. L-Aspartate 4-semialdehyde + Orthophosphate + NADP+ <=> 4-Phospho-L-aspartate + NADPH + H+ (R02291, EC 1.2.1.11). Catalysed by aspartate-semialdehyde dehydrogenase: Hlac_1745.
(3) L-Aspartate 4-semialdehyde <=> L-Homoserine. L-Homoserine + NAD+ <=> L-Aspartate 4-semialdehyde + NADH + H+ (R01773, EC 1.1.1.3). Catalysed by homoserine dehydrogenase: Hlac_0155. Alternatively: L-Homoserine + NADP+ <=> L-Aspartate 4-semialdehyde + NADPH + H+ (R01775, EC 1.1.1.3). Catalysed by homoserine dehydrogenase: Hlac_0155.
(4) L-Homoserine <=> O-Phospho-L-homoserine. ATP + L-Homoserine <=> ADP + O-Phospho-L-homoserine (R01771, EC 2.7.1.39). Catalysed by homoserine kinase: Hlac_2302.
(5) O-Phospho-L-homoserine <=> L-Threonine. O-Phospho-L-homoserine + H2O <=> L-Threonine + Orthophosphate (R01466, EC 4.2.3.1). Catalysed by threonine synthase: Hlac_0942, Hlac_1608, Hlac_2719.

Bacterioruberin biosynthesis, archaea, lycopene => bacterioruberin (module M01041, complete in this genome)
(1) Lycopene <=> Dihydroisopentenyldehydrorhodopin. Dimethylallyl diphosphate + Lycopene + H2O <=> Dihydroisopentenyldehydrorhodopin + Diphosphate (R12285, EC 2.5.1.150). Catalysed by lycopene elongase/hydratase (dihydrobisanhydrobacterioruberin-forming): Hlac_1898.
(2) Dihydroisopentenyldehydrorhodopin <=> Isopentenyldehydrorhodopin. Dihydroisopentenyldehydrorhodopin + Acceptor <=> Isopentenyldehydrorhodopin + Reduced acceptor (R12708, EC 1.3.99.37). Catalysed by 1-hydroxy-2-isopentenylcarotenoid 3,4-desaturase: Hlac_1897.
(3) Isopentenyldehydrorhodopin <=> Dihydrobisanhydrobacterioruberin. Dimethylallyl diphosphate + Isopentenyldehydrorhodopin + H2O <=> Dihydrobisanhydrobacterioruberin + Diphosphate (R12286, EC 2.5.1.150). Catalysed by lycopene elongase/hydratase (dihydrobisanhydrobacterioruberin-forming): Hlac_1898.
(4) Dihydrobisanhydrobacterioruberin <=> Bisanhydrobacterioruberin. Dihydrobisanhydrobacterioruberin + Acceptor <=> Bisanhydrobacterioruberin + Reduced acceptor (R12709, EC 1.3.99.37). Catalysed by 1-hydroxy-2-isopentenylcarotenoid 3,4-desaturase: Hlac_1897.
(5) Bisanhydrobacterioruberin <=> Monoanhydrobacterioruberin. Monoanhydrobacterioruberin <=> Bisanhydrobacterioruberin + H2O (R12712, EC 4.2.1.161). Catalysed by bisanhydrobacterioruberin hydratase: Hlac_1899.
(6) Monoanhydrobacterioruberin <=> Bacterioruberin. Bacterioruberin <=> Monoanhydrobacterioruberin + H2O (R12711, EC 4.2.1.161). Catalysed by bisanhydrobacterioruberin hydratase: Hlac_1899.

Leucine biosynthesis, 2-oxoisovalerate => 2-oxoisocaproate (module M00432, complete in this genome)
(1) 3-Methyl-2-oxobutanoic acid + Acetyl-CoA <=> alpha-Isopropylmalate. alpha-Isopropylmalate + CoA <=> Acetyl-CoA + 3-Methyl-2-oxobutanoic acid + H2O (R01213, EC 2.3.3.13). Catalysed by 2-isopropylmalate synthase: Hlac_0876.
(2) alpha-Isopropylmalate <=> (2R,3S)-3-Isopropylmalate. alpha-Isopropylmalate <=> 2-Isopropylmaleate + H2O (R03968, EC 4.2.1.33). Catalysed by 3-isopropylmalate/(R)-2-methylmalate dehydratase large subunit: Hlac_0872, Hlac_1102; 3-isopropylmalate/(R)-2-methylmalate dehydratase small subunit: Hlac_0871, Hlac_1103. Then: (2R,3S)-3-Isopropylmalate <=> 2-Isopropylmaleate + H2O (R04001, EC 4.2.1.33). Catalysed by 3-isopropylmalate/(R)-2-methylmalate dehydratase large subunit: Hlac_0872, Hlac_1102; 3-isopropylmalate/(R)-2-methylmalate dehydratase small subunit: Hlac_0871, Hlac_1103.
(3) (2R,3S)-3-Isopropylmalate => 4-Methyl-2-oxopentanoate. (2R,3S)-3-Isopropylmalate + NAD+ <=> (2S)-2-Isopropyl-3-oxosuccinate + NADH + H+ (R04426, EC 1.1.1.85). Catalysed by 3-isopropylmalate dehydrogenase: Hlac_0870. Then: 4-Methyl-2-oxopentanoate + CO2 <=> (2S)-2-Isopropyl-3-oxosuccinate (R01652). Non-enzymatic.

Heme biosynthesis, archaea, siroheme => heme (module M00847, complete in this genome)
(1) Siroheme <=> 12,18-Didecarboxysiroheme. Siroheme <=> 12,18-Didecarboxysiroheme + 2 CO2 (R12000, EC 4.1.1.111). Catalysed by siroheme decarboxylase: Hlac_0086, Hlac_2130.
(2) 12,18-Didecarboxysiroheme <=> Fe-coproporphyrin III (R12001). Catalysed by Fe-coproporphyrin III synthase: Hlac_2081.
(3) Fe-coproporphyrin III <=> Heme. Fe-coproporphyrin III + 2 S-Adenosyl-L-methionine <=> Heme + 2 CO2 + 2 5'-Deoxyadenosine + 2 L-Methionine (R12002, EC 1.3.98.6). Catalysed by AdoMet-dependent heme synthase: Hlac_1215. Alternatively: Fe-coproporphyrin III + 2 Hydrogen peroxide <=> Heme + 2 CO2 + 4 H2O (R11522, EC 1.3.98.5). Catalysed by hydrogen peroxide-dependent heme synthase: Hlac_2193.

C10-C20 isoprenoid biosynthesis, bacteria (module M00364, complete in this genome)
(1) Dimethylallyl diphosphate + Isopentenyl diphosphate <=> Geranyl diphosphate. Dimethylallyl diphosphate + Isopentenyl diphosphate <=> Diphosphate + Geranyl diphosphate (R01658, EC 2.5.1.1). Catalysed by geranylgeranyl diphosphate synthase, type I: Hlac_0241, Hlac_2048.
(2) Geranyl diphosphate + Isopentenyl diphosphate <=> trans,trans-Farnesyl diphosphate. Geranyl diphosphate + Isopentenyl diphosphate <=> Diphosphate + trans,trans-Farnesyl diphosphate (R02003, EC 2.5.1.10). Catalysed by geranylgeranyl diphosphate synthase, type I: Hlac_0241, Hlac_2048.
(3) trans,trans-Farnesyl diphosphate + Isopentenyl diphosphate <=> Geranylgeranyl diphosphate. trans,trans-Farnesyl diphosphate + Isopentenyl diphosphate <=> Diphosphate + Geranylgeranyl diphosphate (R02061, EC 2.5.1.29). Catalysed by geranylgeranyl diphosphate synthase, type I: Hlac_0241, Hlac_2048.

Lysine biosynthesis, DAP aminotransferase pathway, aspartate => lysine (module M00527, partly present)
(1) L-Aspartate <=> 4-Phospho-L-aspartate. Reaction R00480 (Hlac_2743), as in step 1 of module M00018.
(2) 4-Phospho-L-aspartate <=> L-Aspartate 4-semialdehyde. Reaction R02291 (Hlac_1745), as in step 2 of module M00018.
(3) L-Aspartate 4-semialdehyde <=> (2S,4S)-4-Hydroxy-2,3,4,5-tetrahydrodipicolinate. L-Aspartate 4-semialdehyde + Pyruvate <=> (2S,4S)-4-Hydroxy-2,3,4,5-tetrahydrodipicolinate + H2O (R10147, EC 4.3.3.7). Catalysed by 4-hydroxy-tetrahydrodipicolinate synthase: Hlac_0556, Hlac_0667.
(4) (2S,4S)-4-Hydroxy-2,3,4,5-tetrahydrodipicolinate <=> 2,3,4,5-Tetrahydrodipicolinate. 2,3,4,5-Tetrahydrodipicolinate + NAD+ + H2O <=> (2S,4S)-4-Hydroxy-2,3,4,5-tetrahydrodipicolinate + NADH + H+ (R04198, EC 1.17.1.8). Catalysed by 4-hydroxy-tetrahydrodipicolinate reductase: Hlac_0668. Alternatively: 2,3,4,5-Tetrahydrodipicolinate + NADP+ + H2O <=> (2S,4S)-4-Hydroxy-2,3,4,5-tetrahydrodipicolinate + NADPH + H+ (R04199, EC 1.17.1.8). Catalysed by 4-hydroxy-tetrahydrodipicolinate reductase: Hlac_0668.
(5) 2,3,4,5-Tetrahydrodipicolinate <=> LL-2,6-Diaminoheptanedioate. Reaction R07613. No gene is listed for this step.
(6) LL-2,6-Diaminoheptanedioate <=> meso-2,6-Diaminoheptanedioate (R02735, EC 5.1.1.7). Catalysed by diaminopimelate epimerase: Hlac_0671.
(7) meso-2,6-Diaminoheptanedioate <=> L-Lysine. meso-2,6-Diaminoheptanedioate <=> L-Lysine + CO2 (R00451, EC 4.1.1.20). Catalysed by diaminopimelate decarboxylase: Hlac_0670.

Siroheme biosynthesis, glutamyl-tRNA => siroheme (module M00846, partly present)
(1) L-Glutamyl-tRNA(Glu) <=> (S)-4-Amino-5-oxopentanoate. L-Glutamyl-tRNA(Glu) + NADPH + H+ <=> (S)-4-Amino-5-oxopentanoate + tRNA(Glu) + NADP+ (R04109, EC 1.2.1.70). Catalysed by glutamyl-tRNA reductase: Hlac_2132.
(2) (S)-4-Amino-5-oxopentanoate <=> 5-Aminolevulinate. 5-Aminolevulinate <=> (S)-4-Amino-5-oxopentanoate (R02272, EC 5.4.3.8). Catalysed by glutamate-1-semialdehyde 2,1-aminomutase: Hlac_2622.
(3) 5-Aminolevulinate <=> Porphobilinogen. 2 5-Aminolevulinate <=> Porphobilinogen + 2 H2O (R00036, EC 4.2.1.24). Catalysed by porphobilinogen synthase: Hlac_0015.
(4) Porphobilinogen <=> Hydroxymethylbilane. 4 Porphobilinogen + H2O <=> Hydroxymethylbilane + 4 Ammonia (R00084, EC 2.5.1.61). Catalysed by hydroxymethylbilane synthase: Hlac_2252.
(5) Hydroxymethylbilane <=> Uroporphyrinogen III. Hydroxymethylbilane <=> Uroporphyrinogen III + H2O (R03165, EC 4.2.1.75). Catalysed by uroporphyrinogen-III synthase: Hlac_2254.
(6) Uroporphyrinogen III <=> Precorrin 2. 2 S-Adenosyl-L-methionine + Uroporphyrinogen III <=> 2 S-Adenosyl-L-homocysteine + Precorrin 2 (R03194, EC 2.1.1.107). Catalysed by uroporphyrin-III C-methyltransferase: Hlac_2253.
(7) Precorrin 2 <=> Sirohydrochlorin. Precorrin 2 + NAD+ <=> Sirohydrochlorin + NADH + H+ (R03947, EC 1.3.1.76). Catalysed by precorrin-2 dehydrogenase: Hlac_2131.
(8) Sirohydrochlorin <=> Siroheme. Reaction R02864. No gene is listed for this step.

Menaquinone biosynthesis, chorismate (+ polyprenyl-PP) => menaquinol (module M00116, partly present)
(1) Chorismate <=> Isochorismate (R01717, EC 5.4.4.2). Catalysed by menaquinone-specific isochorismate synthase: Hlac_1487.
(2) Isochorismate <=> 2-Succinyl-5-enolpyruvyl-6-hydroxy-3-cyclohexene-1-carboxylate. Isochorismate + 2-Oxoglutarate <=> 2-Succinyl-5-enolpyruvyl-6-hydroxy-3-cyclohexene-1-carboxylate + CO2 (R08165, EC 2.2.1.9). Catalysed by 2-succinyl-5-enolpyruvyl-6-hydroxy-3-cyclohexene-1-carboxylate synthase: Hlac_1290.
(3) 2-Succinyl-5-enolpyruvyl-6-hydroxy-3-cyclohexene-1-carboxylate <=> (1R,6R)-6-Hydroxy-2-succinylcyclohexa-2,4-diene-1-carboxylate. Reaction R08166. No gene is listed for this step.
(4) (1R,6R)-6-Hydroxy-2-succinylcyclohexa-2,4-diene-1-carboxylate <=> 2-Succinylbenzoate. 2-Succinylbenzoate + H2O <=> (1R,6R)-6-Hydroxy-2-succinylcyclohexa-2,4-diene-1-carboxylate (R04031, EC 4.2.1.113). Catalysed by o-succinylbenzoate synthase: Hlac_1174.
(5) 2-Succinylbenzoate <=> 2-Succinylbenzoyl-CoA. ATP + 2-Succinylbenzoate + CoA <=> AMP + Diphosphate + 2-Succinylbenzoyl-CoA (R04030, EC 6.2.1.26). Catalysed by o-succinylbenzoate---CoA ligase: Hlac_1497.
(6) 2-Succinylbenzoyl-CoA <=> 1,4-Dihydroxy-2-naphthoyl-CoA. 2-Succinylbenzoyl-CoA <=> 1,4-Dihydroxy-2-naphthoyl-CoA + H2O (R07263, EC 4.1.3.36). Catalysed by naphthoate synthase: Hlac_2150.
(7) 1,4-Dihydroxy-2-naphthoyl-CoA <=> 1,4-Dihydroxy-2-naphthoate. Reaction R07262. No gene is listed for this step.
(8) 1,4-Dihydroxy-2-naphthoate + all-trans-Polyprenyl diphosphate <=> Demethylmenaquinol. all-trans-Polyprenyl diphosphate + 1,4-Dihydroxy-2-naphthoate <=> Demethylmenaquinol + Diphosphate + CO2 (R10757, EC 2.5.1.74). Catalysed by 1,4-dihydroxy-2-naphthoate polyprenyltransferase: Hlac_1175.
(9) Demethylmenaquinol <=> Menaquinol. Reaction R09736. No gene is listed for this step.

Shikimate pathway, phosphoenolpyruvate + erythrose-4P => chorismate (module M00022, partly present)
(1) Phosphoenolpyruvate + D-Erythrose 4-phosphate <=> 2-Dehydro-3-deoxy-D-arabino-heptonate 7-phosphate. Reaction R01826. No gene is listed for this step.
(2) 2-Dehydro-3-deoxy-D-arabino-heptonate 7-phosphate <=> 3-Dehydroquinate. Reaction R03083. No gene is listed for this step.
(3) 3-Dehydroquinate <=> 3-Dehydroshikimate. 3-Dehydroquinate <=> 3-Dehydroshikimate + H2O (R03084, EC 4.2.1.10). Catalysed by 3-dehydroquinate dehydratase I: Hlac_0600.
(4) 3-Dehydroshikimate <=> Shikimate. Shikimate + NADP+ <=> 3-Dehydroshikimate + NADPH + H+ (R02413, EC 1.1.1.25). Catalysed by shikimate dehydrogenase: Hlac_0456.
(5) Shikimate <=> Shikimate 3-phosphate. ATP + Shikimate <=> ADP + Shikimate 3-phosphate (R02412, EC 2.7.1.71). Catalysed by shikimate kinase: Hlac_1876.
(6) Shikimate 3-phosphate <=> 5-O-(1-Carboxyvinyl)-3-phosphoshikimate. Phosphoenolpyruvate + Shikimate 3-phosphate <=> Orthophosphate + 5-O-(1-Carboxyvinyl)-3-phosphoshikimate (R03460, EC 2.5.1.19). Catalysed by 3-phosphoshikimate 1-carboxyvinyltransferase: Hlac_0687.
(7) 5-O-(1-Carboxyvinyl)-3-phosphoshikimate <=> Chorismate. 5-O-(1-Carboxyvinyl)-3-phosphoshikimate <=> Chorismate + Orthophosphate (R01714, EC 4.2.3.5). Catalysed by chorismate synthase: Hlac_1114.

Glyoxylate cycle (module M00012, partly present)
(1) Acetyl-CoA + Oxaloacetate <=> Citrate. Citrate + CoA <=> Acetyl-CoA + H2O + Oxaloacetate (R00351, EC 2.3.3.1, 2.3.3.5). Catalysed by citrate synthase: Hlac_0723.
(2) Citrate <=> cis-Aconitate. Citrate <=> cis-Aconitate + H2O (R01325, EC 4.2.1.3). Catalysed by aconitate hydratase: Hlac_0098, Hlac_3040.
(3) cis-Aconitate <=> Isocitrate. Isocitrate <=> cis-Aconitate + H2O (R01900, EC 4.2.1.3). Catalysed by aconitate hydratase: Hlac_0098, Hlac_3040.
(4) Isocitrate <=> Glyoxylate. Isocitrate <=> Succinate + Glyoxylate (R00479, EC 4.1.3.1). Catalysed by isocitrate/methylisocitrate lyase: Hlac_2153.
(5) Acetyl-CoA + Glyoxylate => (S)-Malate. Reaction R00472 or R00473 then R10612. No gene is listed for this step.
(6) (S)-Malate <=> Oxaloacetate. (S)-Malate + NAD+ <=> Oxaloacetate + NADH + H+ (R00342, EC 1.1.1.37). Catalysed by malate dehydrogenase: Hlac_2649.

Ornithine-ammonia cycle (module M00978, partly present)
(1) Ammonia <=> L-Glutamine. ATP + L-Glutamate + Ammonia <=> ADP + Orthophosphate + L-Glutamine (R00253, EC 6.3.1.2). Catalysed by glutamine synthetase: Hlac_2374.
(2) L-Glutamine <=> Carbamoyl phosphate. 2 ATP + L-Glutamine + HCO3- + H2O <=> 2 ADP + Orthophosphate + L-Glutamate + Carbamoyl phosphate (R00575, EC 6.3.5.5). Catalysed by carbamoyl-phosphate synthase large subunit: Hlac_1720; carbamoyl-phosphate synthase small subunit: Hlac_2325.
(3) Carbamoyl phosphate <=> L-Citrulline. Carbamoyl phosphate + L-Ornithine <=> Orthophosphate + L-Citrulline (R01398, EC 2.1.3.3). Catalysed by ornithine carbamoyltransferase: Hlac_2611.
(4) L-Citrulline <=> N-(L-Arginino)succinate. ATP + L-Citrulline + L-Aspartate <=> AMP + Diphosphate + N-(L-Arginino)succinate (R01954, EC 6.3.4.5). Catalysed by argininosuccinate synthase: Hlac_2619.
(5) N-(L-Arginino)succinate <=> L-Arginine. N-(L-Arginino)succinate <=> Fumarate + L-Arginine (R01086, EC 4.3.2.1). Catalysed by argininosuccinate lyase: Hlac_2618.
(6) L-Arginine <=> CO2 + Ammonia. Reaction R13308. No gene is listed for this step.

Pantothenate biosynthesis, valine/L-aspartate => pantothenate (module M00119, partly present)
(1) L-Valine <=> 3-Methyl-2-oxobutanoic acid. Reaction R01214 (Hlac_0353, Hlac_0461), as in step 5 of module M00019.
(2) 3-Methyl-2-oxobutanoic acid <=> 2-Dehydropantoate. 5,10-Methylenetetrahydrofolate + 3-Methyl-2-oxobutanoic acid + H2O <=> Tetrahydrofolate + 2-Dehydropantoate (R01226, EC 2.1.2.11). Catalysed by 3-methyl-2-oxobutanoate hydroxymethyltransferase: Hlac_2503.
(3) 2-Dehydropantoate <=> (R)-Pantoate. (R)-Pantoate + NADP+ <=> 2-Dehydropantoate + NADPH + H+ (R02472, EC 1.1.1.169). Catalysed by 2-dehydropantoate 2-reductase: Hlac_0296.
(4) New starting compound: L-Aspartate <=> beta-Alanine. L-Aspartate <=> beta-Alanine + CO2 (R00489, EC 4.1.1.11). Catalysed by tyrosine decarboxylase / aspartate 1-decarboxylase: Hlac_0591.
(5) (R)-Pantoate + beta-Alanine <=> Pantothenate. Reaction R02473. No gene is listed for this step.

Phenylalanine biosynthesis, chorismate => phenylpyruvate => phenylalanine (module M00024, partly present)
(1) Chorismate <=> Prephenate (R01715, EC 5.4.99.5). Catalysed by chorismate mutase: Hlac_1875.
(2) Prephenate <=> Phenylpyruvate. Prephenate <=> Phenylpyruvate + H2O + CO2 (R01373, EC 4.2.1.51). Catalysed by prephenate dehydratase: Hlac_0264.
(3) Phenylpyruvate <=> L-Phenylalanine. L-Phenylalanine + 2-Oxoglutarate <=> Phenylpyruvate + L-Glutamate (R00694, EC 2.6.1.1, 2.6.1.9). Catalysed by aspartate aminotransferase: Hlac_0832, Hlac_0930, Hlac_1393; histidinol-phosphate aminotransferase: Hlac_1344.

Zeaxanthin biosynthesis, lycopene => beta-carotene => zeaxanthin (module M01045, partly present)
(1) Lycopene <=> gamma-Carotene (R05341, EC 5.5.1.19). Catalysed by lycopene beta-cyclase: Hlac_2731.
(2) gamma-Carotene <=> beta-Carotene (R03824, EC 5.5.1.19). Catalysed by lycopene beta-cyclase: Hlac_2731.
(3) beta-Carotene <=> beta-Cryptoxanthin. Reaction R07558. No gene is listed for this step.
(4) beta-Cryptoxanthin <=> Zeaxanthin. Reaction R07559. No gene is listed for this step.

Further reactions
  trans,trans-Farnesyl diphosphate <=> Presqualene diphosphate. 2 trans,trans-Farnesyl diphosphate <=> Diphosphate + Presqualene diphosphate (R00702, EC 2.5.1.21). Catalysed by farnesyl-diphosphate farnesyltransferase: Hlac_1206.
  Presqualene diphosphate <=> Squalene. Presqualene diphosphate + NADPH + H+ <=> Diphosphate + Squalene + NADP+ (R02872, EC 2.5.1.21). Catalysed by farnesyl-diphosphate farnesyltransferase: Hlac_1206.
  3-Oxo-OPC8-CoA <=> OPC6-CoA. OPC6-CoA + Acetyl-CoA <=> CoA + 3-Oxo-OPC8-CoA (R07891, EC 2.3.1.16). Catalysed by acetyl-CoA acyltransferase: Hlac_1850.
  3-Oxo-OPC6-CoA <=> OPC4-CoA. OPC4-CoA + Acetyl-CoA <=> CoA + 3-Oxo-OPC6-CoA (R07895, EC 2.3.1.16). Catalysed by acetyl-CoA acyltransferase: Hlac_1850.
  3-Oxo-OPC4-CoA <=> (+)-7-Isojasmonic acid CoA. (+)-7-Isojasmonic acid CoA + Acetyl-CoA <=> CoA + 3-Oxo-OPC4-CoA (R07899, EC 2.3.1.16). Catalysed by acetyl-CoA acyltransferase: Hlac_1850.
  Geranylgeranyl diphosphate <=> Prephytoene diphosphate. 2 Geranylgeranyl diphosphate <=> Diphosphate + Prephytoene diphosphate (R02065, EC 2.5.1.32). Catalysed by 15-cis-phytoene synthase: Hlac_2476.
  Prephytoene diphosphate <=> 15-cis-Phytoene. Prephytoene diphosphate <=> Diphosphate + 15-cis-Phytoene (R04218, EC 2.5.1.32). Catalysed by 15-cis-phytoene synthase: Hlac_2476.
  L-Glutamate <=> L-Glutamyl-tRNA(Glu). tRNA(Glu) + L-Glutamate + ATP <=> L-Glutamyl-tRNA(Glu) + Diphosphate + AMP (R05578, EC 6.1.1.17). Catalysed by glutamyl-tRNA synthetase: Hlac_2322.
  2-Phosphoglycolate <=> Glycolate. 2-Phosphoglycolate + H2O <=> Glycolate + Orthophosphate (R01334, EC 3.1.3.18). Catalysed by phosphoglycolate phosphatase: Hlac_1626, Hlac_2065, Hlac_2501; phosphoglycolate phosphatase: Hlac_1119.
  Glyoxylate + L-Glutamate <=> 2-Oxoglutarate + Glycine. Glycine + 2-Oxoglutarate <=> Glyoxylate + L-Glutamate (R00372, EC 2.6.1.44). Catalysed by alanine-glyoxylate transaminase / serine-glyoxylate transaminase / serine-pyruvate transaminase: Hlac_1765.
  Glycine <=> L-Serine. 5,10-Methylenetetrahydrofolate + Glycine + H2O <=> Tetrahydrofolate + L-Serine (R00945, EC 2.1.2.1). Catalysed by glycine hydroxymethyltransferase: Hlac_2034.
  L-Serine + Glyoxylate <=> Hydroxypyruvate + Glycine (R00588, EC 2.6.1.45). Catalysed by alanine-glyoxylate transaminase / serine-glyoxylate transaminase / serine-pyruvate transaminase: Hlac_1765.
  Glycine <=> Ammonia. Glycine + Tetrahydrofolate + NAD+ <=> 5,10-Methylenetetrahydrofolate + Ammonia + CO2 + NADH + H+ (R01221, EC 1.4.1.27). Catalysed by glycine cleavage system P protein (glycine dehydrogenase) subunit 1: Hlac_1611; glycine cleavage system P protein (glycine dehydrogenase) subunit 2: Hlac_1610; dihydrolipoyl dehydrogenase: Hlac_0142; glycine cleavage system T protein (aminomethyltransferase): Hlac_0332, Hlac_1240; glycine cleavage system H protein: Hlac_1612.
  D-Ribulose 5-phosphate <=> L-3,4-Dihydroxybutan-2-one 4-phosphate. D-Ribulose 5-phosphate <=> L-3,4-Dihydroxybutan-2-one 4-phosphate + Formate (R07281, EC 4.1.99.12). Catalysed by 3,4-dihydroxy 2-butanone 4-phosphate synthase: Hlac_0354.
  5-Amino-6-(1-D-ribitylamino)uracil + L-3,4-Dihydroxybutan-2-one 4-phosphate <=> 6,7-Dimethyl-8-(D-ribityl)lumazine. 5-Amino-6-(1-D-ribitylamino)uracil + L-3,4-Dihydroxybutan-2-one 4-phosphate <=> 6,7-Dimethyl-8-(D-ribityl)lumazine + 2 H2O + Orthophosphate (R04457, EC 2.5.1.78). Catalysed by 6,7-dimethyl-8-ribityllumazine synthase: Hlac_0831.
  6,7-Dimethyl-8-(D-ribityl)lumazine <=> Riboflavin. 2 6,7-Dimethyl-8-(D-ribityl)lumazine <=> Riboflavin + 5-Amino-6-(1-D-ribitylamino)uracil (R00066, EC 2.5.1.9). Catalysed by riboflavin synthase: Hlac_0200.
  FMN <=> FAD. ATP + FMN <=> Diphosphate + FAD (R00161, EC 2.7.7.2). Catalysed by FAD synthetase: Hlac_2406.
  D-Mannose 6-phosphate <=> D-Mannose 1-phosphate (R01818, EC 5.4.2.8). Catalysed by phosphomannomutase / phosphoglucomutase: Hlac_2256.
  Indoleglycerol phosphate <=> Indole. Indoleglycerol phosphate <=> Indole + D-Glyceraldehyde 3-phosphate (R02340, EC 4.2.1.20). Catalysed by tryptophan synthase alpha chain: Hlac_1273; tryptophan synthase beta chain: Hlac_1272.
  L-Methionine <=> S-Adenosyl-L-methionine. Orthophosphate + Diphosphate + S-Adenosyl-L-methionine <=> ATP + L-Methionine + H2O (R00177, EC 2.5.1.6). Catalysed by S-adenosylmethionine synthetase: Hlac_1394.
  D-Glucose 1-phosphate <=> dTDP-glucose. dTTP + D-Glucose 1-phosphate <=> Diphosphate + dTDP-glucose (R02328, EC 2.7.7.24). Catalysed by glucose-1-phosphate thymidylyltransferase: Hlac_1080, Hlac_1775; UDP-N-acetylglucosamine diphosphorylase / glucose-1-phosphate thymidylyltransferase / UDP-N-acetylgalactosamine diphosphorylase / glucosamine-1-phosphate N-acetyltransferase / galactosamine-1-phosphate N-acetyltransferase: Hlac_1083, Hlac_2874.
